bin_38 (msysbio/microbetag), a genome-scale metabolic model of an organism or community that the file does not name: subsystems with one or two reactions
The model file names no subsystems; reactions are grouped by the subsystem or pathway that their identifiers have in BiGG, VMH, KEGG or MetaCyc, so a group may be only a fragment of its pathway.

superpathway of (Kdo)2-lipid A biosynthesis
1. D-arabinose-5-phosphate aldose-ketose-isomerase (rxn01117_c0), EC 5.3.1.13
   D-Arabinose5-phosphate ⇌ D-Ribulose5-phosphate  (cytosol)
   Genes: bin_38.peg.2078

(aminomethyl)phosphonate degradation
1. diphosphate phosphohydrolase (rxn00001_c0), EC 3.6.1.1
   H2O + PPi → 2 Phosphate + H+  (cytosol)
   Genes: bin_38.peg.556

2-deoxy-D-glucose 6-phosphate degradation
1. 2-deoxy-D-gluconate 3-dehydrogenase (rxn02842_c0), EC 1.1.1.125
   2-Deoxy-D-gluconate + NAD ⇌ 3-Dehydro-2-deoxy-D-gluconate + NADH + H+  (cytosol)
   Genes: bin_38.peg.1508

Inositol phosphate metabolism
1. 1D-myo-Inositol 1-phosphate phosphohydrolase (rxn00881_c0), EC 3.1.3.25
   Inositol 1-phosphate + H2O → L-Inositol + Phosphate  (cytosol)
   Genes: bin_38.peg.99
2. 1D-myo-Inositol 4-phosphate phosphohydrolase (rxn00882_c0), EC 3.1.3.25
   Inositol 4-phosphate + H2O → Phosphate + L-Inositol  (cytosol)
   Genes: bin_38.peg.99

sporopollenin precursors biosynthesis
1. lauroyl-CoA hydrolase (rxn08440_c0), EC 3.1.2.2
   Lauroyl-CoA + H2O → ddca + CoA + H+  (cytosol)
   Genes: bin_38.peg.889

Tyrosine metabolism
1. Homogentisate:oxygen 1,2-oxidoreductase (decyclizing) (rxn01825_c0), EC 1.13.11.5
   Homogentisate + O2 → 4-Maleylacetoacetate + H+  (cytosol)
   Genes: bin_38.peg.1036
2. 4-fumarylacetoacetate fumarylhydrolase (rxn00993_c0), EC 3.7.1.2
   Acetoacetate + H+ + Fumarate ⇌ Fumarylacetoacetate + H2O  (cytosol)
   Genes: bin_38.peg.662 or bin_38.peg.2340

Butanoate metabolism
1. (R)-3-((R)-3-Hydroxybutanoyloxy)-butanoate hydroxybutanoylhydrolase (rxn00038_c0), EC 3.1.1.22
   (R)-3-((R)-3-Hydroxybutanoyloxy)butanoate + H2O ⇌ 2 (R)-3-Hydroxybutanoate + H+  (cytosol)
   Genes: bin_38.peg.723
2. Acetoacetate:CoA ligase (AMP-forming) (rxn00988_c0), EC 6.2.1.16
   ATP + CoA + Acetoacetate → PPi + AMP + H+ + Acetoacetyl-CoA  (cytosol)
   Genes: bin_38.peg.2165

Cyanoamino acid metabolism
1. (5-Glutamyl)-peptide:amino-acid 5-glutamyltransferase (rxn02791_c0), EC 2.3.2.2
   L-3-Cyanoalanine + L-Glutamate ⇌ gamma-Glutamyl-beta-cyanoalanine + H2O  (cytosol)
   Genes: bin_38.peg.548 or bin_38.peg.4 or bin_38.peg.3219 or bin_38.peg.3001

L-lysine biosynthesis I
1. L-Aspartate-4-semialdehyde hydro-lyase (adding pyruvate and cyclizing) (rxn01644_c0), EC 4.2.1.52
   L-Aspartate4-semialdehyde + Pyruvate → Dihydrodipicolinate + 2 H2O + H+  (cytosol)
   Genes: bin_38.peg.2705 or bin_38.peg.296

superpathway of phospholipid biosynthesis I (bacteria)
1. acyl-CoA:sn-glycerol-3-phosphate 1-O-acyltransferase (rxn10204_c0), EC 2.3.1.15
   Glycerol-3-phosphate + strcoa → CoA + 1-octadecanoyl-sn-glycerol 3-phosphate  (cytosol)
   Genes: bin_38.peg.1405

Carbon fixation in photosynthetic organisms
1. Sedoheptulose 1,7-bisphosphate D-glyceraldehyde-3-phosphate-lyase (rxn01334_c0), EC 4.1.2.-, 4.1.2.13
   Sedoheptulose 1,7-bisphosphate ⇌ D-Erythrose4-phosphate + Glycerone-phosphate  (cytosol)
   Genes: bin_38.peg.640
2. D-Fructose 6-phosphate:D-glyceraldehyde-3-phosphate glycolaldehyde transferase (rxn00785_c0), EC 2.2.1.1
   D-fructose-6-phosphate + Glyceraldehyde3-phosphate ⇌ D-Xylulose5-phosphate + D-Erythrose4-phosphate  (cytosol)
   Genes: bin_38.peg.623

Aminobenzoate degradation
1. Acylamide aminohydrolase (rxn03869_c0), EC 3.5.1.4
   Benzamide + H2O → Benzoate + NH3  (cytosol)
   Genes: bin_38.peg.46 or bin_38.peg.2265
2. 4-Nitrophenyl phosphate phosphohydrolase (rxn02166_c0), EC 3.1.3.1, 3.1.3.2, 3.1.3.41
   4-Nitrophenyl phosphate + H2O → PNP + Phosphate  (cytosol)
   Genes: bin_38.peg.2499

Carbon fixation pathways in prokaryotes
1. propanoyl-CoA:NADP+ 2-oxidoreductase (rxn00668_c0), EC 1.3.1.-, 1.3.1.84
   Acrylyl-CoA + NADPH ⇌ NADP + Propionyl-CoA  (cytosol)
   Genes: bin_38.peg.831
2. Succinate:(acceptor) oxidoreductase (rxn00288_c0), EC 1.3.99.1
   Fumarate + FADH2 → FAD + Succinate + H+  (cytosol)
   Genes: bin_38.peg.22 or bin_38.peg.23

superoxide radicals degradation
1. Superoxide:superoxide oxidoreductase (rxn00206_c0), EC 1.15.1.1
   O2 + H2O2 → 2 O2- + 2 H+  (cytosol)
   Genes: bin_38.peg.2961 or bin_38.peg.1581 or bin_38.peg.1580 or bin_38.peg.248

Benzoate degradation
1. Succinyl-CoA:3-oxoadipate CoA-transferase (rxn02143_c0), EC 2.8.3.6
   3-Oxoadipate + 5 H+ + Succinyl-CoA ⇌ 3-Oxoadipyl-CoA + Succinate  (cytosol)
   Genes: bin_38.peg.2382 or bin_38.peg.2381
2. 2-hydroxymuconate-semialdehyde formylhydrolase (rxn01896_c0), EC 3.7.1.9
   Oxopent-4-enoate + Formate + H+ ⇌ 2-Hydroxymuconic semialdehyde + H2O  (cytosol)
   Genes: bin_38.peg.1397

Lysine degradation
1. L-Lysine 2,3-aminomutase (rxn00321_c0), EC 5.4.3.2
   L-Lysine ⇌ L-beta-Lysine  (cytosol)
   Genes: bin_38.peg.95
2. 6-Amino-2-oxohexanoate cyclation (rxn02916_c0)
   2-Oxo-6-aminocaproate → delta1-Piperideine-2-carboxylate + H2O + H+  (cytosol)

Geraniol degradation
1. Geranoyl-CoA:carbon-dioxide ligase (ADP-forming) (rxn02497_c0), EC 6.4.1.5
   Geranoyl-CoA + ATP + H2CO3 → Isohexenyl-glutaconyl-CoA + ADP + Phosphate + H+  (cytosol)
   Genes: bin_38.peg.61
2. 3-hydroxy-3-(4-methylpent-3-en-1-yl)glutaryl-CoA acetate-lyase (7-methyl-3-oxooct-6-enoyl-CoA-forming) (rxn07879_c0), EC 4.1.3.26, 4.1.3.4
   3-Hydroxy-3-(4-methylpent-3-en-1-yl)glutaryl-CoA ⇌ 7-Methyl-3-oxo-6-octenoyl-CoA + Acetate  (cytosol)
   Genes: bin_38.peg.2187

Galactose metabolism
1. UDPglucose 4-epimerase (rxn00214_c0), EC 5.1.3.2
   UDP-glucose ⇌ UDP-galactose  (cytosol)
   Genes: bin_38.peg.688
2. N-Acetyl-D-galactosamine 6-phosphate amidohydrolase (rxn03504_c0), EC 3.5.1.25
   N-Acetyl-D-galactosamine 6-phosphate + H2O ⇌ D-Galactosamine 6-phosphate + Acetate  (cytosol)
   Genes: bin_38.peg.3174

Aminoacyl-tRNA biosynthesis
1. L-Proline:tRNA(Pro) ligase (AMP-forming) (rxn06445_c0), EC 6.1.1.15
   tRNA(Pro) + ATP + L-Proline → L-Prolyl-tRNA(Pro) + PPi + AMP + 2 H+  (cytosol)
   Genes: bin_38.peg.2741

rubber biosynthesis
1. Farnesyl diphosphate:Isopentenyl diphosphate farnesyl cistransferase (rxn03843_c0), EC 2.5.1.-
   Isopentenyldiphosphate + Farnesyldiphosphate → trans,trans,cis-Geranylgeranyl diphosphate + PPi + H+  (cytosol)
   Genes: bin_38.peg.2591

Lipid A-core biosynthesis (E. coli K-12)
1. heptosyltransferase I (LPS core synthesis) (rxn08710_c0), EC 2.4.-.-
   kdo2-lipid a + 3 H+ + ADP-L-glycero-D-manno-heptose → ADP + heptosyl-kdo2-lipidA  (cytosol)
2. heptosyltransferase II (LPS core synthesis) (rxn08711_c0), EC 2.-.-.-
   ADP-L-glycero-D-manno-heptose + heptosyl-kdo2-lipidA ⇌ heptosyl-heptosyl-kdo2-lipidA + ADP  (cytosol)
   Genes: bin_38.peg.2007

D-Glutamine and D-glutamate metabolism
1. UDP-N-acetylmuramate:L-alanine ligase (ADP-forming) (rxn02286_c0), EC 6.3.2.8
   ATP + L-Alanine + UDP-MurNAc → UDP-N-acetylmuramoyl-L-alanine + ADP + Phosphate + H+  (cytosol)
   Genes: bin_38.peg.2806
2. UDP-N-acetylmuramoyl-L-alanine:D-glutamate ligase(ADP-forming) (rxn02008_c0), EC 6.3.2.9
   D-Glutamate + ATP + UDP-N-acetylmuramoyl-L-alanine → ADP + Phosphate + H+ + UDP-N-acetylmuramoyl-L-alanyl-D-glutamate  (cytosol)
   Genes: bin_38.peg.496

formaldehyde oxidation II (glutathione-dependent)
1. S-(hydroxymethyl)glutathione:NADP+ oxidoreductase (rxn04938_c0), EC 1.1.1.284
   NADP + S-(Hydroxymethyl)glutathione ⇌ NADPH + H+ + S-Formylglutathione  (cytosol)
   Genes: bin_38.peg.3194

heterolactic fermentation
1. rxn11040 (rxn11040_c0), EC 1.1.1.343, 1.1.1.44
   NAD + 6-Phospho-D-gluconate → NADH + CO2 + D-Ribulose5-phosphate  (cytosol)
   Genes: bin_38.peg.2440

ATP biosynthesis
1. F(1)-ATPase (rxn08173_c0), EC 3.6.3.14, 7.1.2.2
   ADP [cytosol] + Phosphate [cytosol] + 4 H+ [extracellular space] ⇌ H2O [cytosol] + ATP [cytosol] + 3 H+ [cytosol]
   Genes: bin_38.peg.1723 or bin_38.peg.1724 or bin_38.peg.1725 or (bin_38.peg.1722 and bin_38.peg.1719 and bin_38.peg.1726 and bin_38.peg.1720 and bin_38.peg.1718 and bin_38.peg.1721)
2. coupling factors (F0, F1 and CF1) (rxn10042_c0), EC 3.6.3.14, 7.1.2.2
   ADP [cytosol] + Phosphate [cytosol] + 4 H+ [extracellular space] → H2O [cytosol] + ATP [cytosol] + 3 H+ [cytosol]

adenosylcobalamin biosynthesis II (aerobic)
1. S-adenosyl-L-methionine:uroporphyrinogen-III C-methyltransferase (rxn05005_c0), EC 2.1.1.107
   S-Adenosyl-L-methionine + UroporphyrinogenIII ⇌ Precorrin 1 + S-Adenosyl-homocysteine + H+  (cytosol)
   Genes: bin_38.peg.643
2. S-adenosyl-L-methionine:precorrin-1 C-methyltransferase (rxn05006_c0), EC 2.1.1.107
   S-Adenosyl-L-methionine + Precorrin 1 ⇌ S-Adenosyl-homocysteine + Precorrin 2  (cytosol)
   Genes: bin_38.peg.643

D-Alanine metabolism
1. alanine racemase (rxn00283_c0), EC 5.1.1.1
   L-Alanine ⇌ D-Alanine  (cytosol)
   Genes: bin_38.peg.1747
2. D-AlanineD-Alanine ligase (ADP-forming) (rxn00851_c0), EC 6.3.2.4
   ATP + 2 D-Alanine → ADP + Phosphate + H+ + Ala-Ala  (cytosol)
   Genes: bin_38.peg.1221

superpathway of methylglyoxal degradation
1. D-lactate dehydrogenase (rxn08783_c0), EC 1.1.-.-, 1.1.2.4, 1.1.5.-
   D-Lactate + Ubiquinone-8 → Pyruvate + Ubiquinol-8  (cytosol)
   Genes: bin_38.peg.1193

aerobic respiration I (cytochrome c)
1. dihydronicotinamide adenine dinucleotide-coenzyme Q reductase (rxn08975_c0), EC 1.6.5.2, 1.6.5.3, 1.6.5.9
   NADH + H+ + Ubiquinone-8 → NAD + Ubiquinol-8  (cytosol)
   Genes: bin_38.peg.1912
2. fumarate reductase complex (i.e. FRD, involved in anaerobic respiration, repressed in aerobic respiration) (rxn09272_c0), EC 1.3.5.1, 1.3.99.1
   Succinate + Ubiquinone-8 ⇌ Fumarate + Ubiquinol-8  (cytosol)
   Genes: (bin_38.peg.22 and bin_38.peg.23) or bin_38.peg.20 or bin_38.peg.21

vancomycin resistance I
1. D-Ala-D-Ala dipeptidase (rxn07466_c0), EC 3.4.13.22, 3.4.17.14
   Ala-Ala + H2O ⇌ 2 D-Alanine  (cytosol)
   Genes: bin_38.peg.1942

Biosynthesis of unsaturated fatty acids
1. Stearoyl-CoA hydrolase (rxn08444_c0), EC 3.1.2.2
   H2O + strcoa → CoA + H+ + ocdca  (cytosol)
   Genes: bin_38.peg.889

ophiobolin F biosynthesis
1. geranylgeranyl-diphosphate:isopentenyl-diphosphate transtransferase (rxn05287_c0), EC 2.5.1.81
   Geranylgeranyl diphosphate + Isopentenyldiphosphate → pendp + PPi + H+  (cytosol)
   Genes: bin_38.peg.494

long-chain fatty acid activation
1. acyl-coenzyme A ligase (rxn09449_c0), EC 6.2.1.3
   ATP + CoA + ocdca → PPi + AMP + H+ + strcoa  (cytosol)
   Genes: bin_38.peg.2165
2. acyl-coenzyme A ligase (rxn05736_c0), EC 6.2.1.3
   ATP + CoA + Myristic acid → PPi + AMP + H+ + Myristoyl-CoA  (cytosol)
   Genes: bin_38.peg.2165

Glycerolipid metabolism
1. Glycerol:NAD+ oxidoreductase (rxn00763_c0), EC 1.1.1.-, 1.1.1.1, 1.1.1.21
   Glycerol + NAD ⇌ D-Glyceraldehyde + NADH + H+  (cytosol)
   Genes: bin_38.peg.1495 or bin_38.peg.2915
2. D-Glyceraldehyde:NAD+ oxidoreductase (rxn01286_c0), EC 1.2.1.3
   H2O + NAD + D-Glyceraldehyde → NADH + 2 H+ + Glycerate  (cytosol)
   Genes: bin_38.peg.2313

ketogluconate metabolism
1. 5-dehydro-D-gluconate:NADP+ 2-oxidoreductase (rxn08347_c0), EC 1.1.1.-, 1.1.1.215
   2,5-diketo-D-gluconate + NADPH + H+ ⇌ 5-Dehydrogluconate + NADP  (cytosol)
   Genes: bin_38.peg.178

Styrene degradation
1. AMID5 (rxn03839_c0), EC 3.5.1.4
   Acrylamide + H2O → Acrylate + NH3  (cytosol)
   Genes: bin_38.peg.46 or bin_38.peg.2265

trehalose biosynthesis I
1. UDPglucose:D-glucose-6-phosphate 1-alpha-D-glucosyltransferase (rxn00605_c0), EC 2.4.1.15
   UDP-glucose + D-glucose-6-phosphate ⇌ UDP + Trehalose 6-phosphate  (cytosol)
   Genes: bin_38.peg.2087

superpathway of histidine, purine, and pyrimidine biosynthesis
1. (S)-dihydroorotate:quinone oxidoreductase (rxn08335_c0), EC 1.3.3.1, 1.3.5.2
   S-Dihydroorotate + Ubiquinone-8 → Orotate + Ubiquinol-8  (cytosol)
   Genes: bin_38.peg.2237

9-decynoate biosynthesis
1. acyl-[acyl-carrier-protein] synthetase  (n-C10:0) (rxn08021_c0), EC 6.2.1.20
   Decanoate + ATP + ACP → PPi + AMP + H+ + Decanoyl-ACP  (cytosol)
   Genes: bin_38.peg.1305 or bin_38.peg.2030 or bin_38.peg.983

muropeptide degradation
1. L-alanyl-gamma-glutamate epimerase (rxn08100_c0), EC 5.1.1.-, 5.1.1.20
   L-alanine-D-glutamate ⇌ L-alanine-L-glutamate  (cytosol)
   Genes: bin_38.peg.1952 or bin_38.peg.475

superpathway of purine nucleotides de novo biosynthesis II
1. glycinamide ribonucleotide transformylase (rxn04783_c0), EC 2.1.2.-
   ATP + Formate + GAR → ADP + Phosphate + H+ + N-Formyl-GAR  (cytosol)
   Genes: bin_38.peg.883

pentose phosphate pathway (oxidative branch) I
1. D-glucose-6-phosphate:NADP+ 1-oxidoreductase (rxn00604_c0), EC 1.1.1.363, 1.1.1.49
   NADP + D-glucose-6-phosphate ⇌ NADPH + H+ + 6-phospho-D-glucono-1-5-lactone  (cytosol)
   Genes: bin_38.peg.28

beta-alanine biosynthesis II
1. Propanoate:CoA ligase (AMP-forming) (rxn00674_c0), EC 6.2.1.1, 6.2.1.17
   ATP + CoA + Propionate → PPi + AMP + H+ + Propionyl-CoA  (cytosol)
   Genes: bin_38.peg.3240

thiamine diphosphate biosynthesis I (E. coli)
1. thiamin phosphate synthase (rxn23043_c0), EC 2.5.1.3
   (2R,5Z)-4-methyl-5-[2-(phosphonatooxy)ethylidene]-2,5-dihydro-1,3-thiazole-2-carboxylate + 2 H+ + 4-Amino-2-methyl-5-diphosphomethylpyrimidine → CO2 + PPi + Thiamine phosphate  (cytosol)
   Genes: bin_38.peg.574

thiazole biosynthesis II (aerobic bacteria)
1. thiazole synthase (rxn27289_c0), EC 2.8.1.10
   2 H2O + H+ + (2R,5Z)-4-methyl-5-[2-(phosphonatooxy)ethylidene]-2,5-dihydro-1,3-thiazole-2-carboxylate + C-terminal Gly-Gly residue → Iminoglycine + C-terminal Gly-NH-CH(2)-C(O)SH residue + 1-deoxy-D-xylulose5-phosphate  (cytosol)
   Genes: bin_38.peg.667

bis(guanylyl molybdenum cofactor) biosynthesis
1. rxn41683_c0
   H+ + Molybdopterin + Mo-molybdopterin ⇌ H2O + bis(molybdenum cofactor)  (cytosol)
   Genes: bin_38.peg.1350
2. rxn44539_c0, EC 2.7.7.77
   bis(molybdenum cofactor) + 2 GTP ⇌ bis(guanylyl molybdopterin) cofactor + 2 PPi  (cytosol)
   Genes: bin_38.peg.1350

biotin biosynthesis II
1. L-lysine:8-amino-7-oxononanoate aminotransferase (rxn40439_c0), EC 2.6.1.105
   L-Lysine + 8-Amino-7-oxononanoate ⇌ Allysine + 7-8-Diaminononanoate  (cytosol)
   Genes: bin_38.peg.1077

guanylyl molybdenum cofactor biosynthesis
1. MobA (rxn26021_c0), EC 2.7.7.77
   GTP + Mo-molybdopterin ⇌ MGD + PPi  (cytosol)
   Genes: bin_38.peg.1350

pyruvate fermentation to acetate and lactate I
1. pyruvate:NAD+ 2-oxidoreductase (CoA-acetylating) (rxn00154_c0), EC 1.2.1.-, 1.2.1.M10, 1.2.4.1
   NAD + CoA + Pyruvate → NADH + CO2 + Acetyl-CoA  (cytosol)
   Genes: bin_38.peg.942 or bin_38.peg.1729 or bin_38.peg.1730

S-methyl-5'-thioadenosine degradation III
1. S-methyl-5'-thioadenosine amidohydrolase (rxn16503_c0), EC 3.5.4.31
   H2O + H+ + 5-Methylthioadenosine → 5'-Deoxy-5'-methylthioinosine + NH3  (cytosol)
   Genes: bin_38.peg.92
2. S-methyl-5'-thioinosine:phosphate S-methyl-5-thio-alpha-D-ribosyl-transferase (rxn16511_c0), EC 2.4.2.44
   Phosphate + 5'-Deoxy-5'-methylthioinosine ⇌ HYXN + methylthioribose-1-phosphate  (cytosol)
   Genes: bin_38.peg.353

superpathway of carotenoid biosynthesis in plants
1. zeta-carotene desaturase (rxn37060_c0)
   (9Z,7'Z,9'Z)-7,8-dihydro-psi,psi-carotene + Ubiquinone-8 ⇌ 7,9,7',9'-Tetra-cis-lycopene + Ubiquinol-8  (cytosol)
   Genes: bin_38.peg.87

methylerythritol phosphate pathway I
1. rxn43581_c0, EC 1.17.7.3
   Oxidized-flavodoxins + H2O + 1-Hydroxy-2-methyl-2-butenyl 4-diphosphate ⇌ Reduced-flavodoxins + 2 H+ + 2-C-methyl-D-erythritol2-4-cyclodiphosphate  (cytosol)
   Genes: bin_38.peg.2284

cyanophycin metabolism
1. rxn42177_c0, EC 3.4.15.6
   [L-4-(L-arginin-2-N-yl)aspartic acid]n + H2O ⇌ (2S)-2-{[(3S)-3-azaniumyl-3-carboxylatopropanoyl]amino}-5-{[azaniumyl(imino)methyl]amino}pentanoate  (cytosol)
   Genes: bin_38.peg.3067

lipoate biosynthesis and incorporation III (Bacillus)
1. octanoyl:GcvH transferase (rxn23336_c0), EC 2.3.1.181
   Gcv-H + Octanoyl-ACP ⇌ N(6)-octanoyl-L-lysine residue + H+ + ACP  (cytosol)
   Genes: bin_38.peg.2435

L-lysine degradation VII
1. RXN-8243 (rxn24718_c0)
   H2O2 + 2-Oxo-6-aminocaproate → 5-Aminopentanoate + H2O + CO2  (cytosol)

pyridoxal 5'-phosphate biosynthesis II
1. pyridoxal 5'-phosphate synthase (glutamine hydrolyzing) (rxn21635_c0), EC 4.3.3.6
   L-Glutamine + ribose-5-phosphate + Glyceraldehyde3-phosphate → 3 H2O + Phosphate + Pyridoxal phosphate + L-Glutamate + H+  (cytosol)

L-histidine degradation V
1. rxn45106_c0, EC 2.6.1.58
   Pyruvate + L-Histidine → L-Alanine  (cytosol)

superpathway of pentose and pentitol degradation
1. rxn41185_c0, EC 1.2.99.-
   Glycolaldehyde + an oxidized electron carrier → H+ + Glycolate + A(H2)  (cytosol)